One subsystem of iRC1080-Chapman2 (AaronGao95/MNA), a genome-scale metabolic model of an organism or community that the file does not name: 4 reactions and 2 genes.

reaction | equation | compartment | EC | gene rule | PMID
linoleate 13-lipoxygenase | linoleic acid (all cis C18:2) n-6 + O2 -> (9Z,11E)-(13S)-13-Hydroperoxyoctadeca-9,11-dienoic acid | cytosol | 1.13.11.12, 1.13.11.33 | CRv4_Au5.s12.g3316.t1 | -
13-HPODE dehydratase | (9Z,11E)-(13S)-13-Hydroperoxyoctadeca-9,11-dienoic acid + 2 H+ -> (9Z,11E)-(13S)-13-Hydroxyoctadeca-9,11-dienoic acid + H2O | cytosol | - | - | -
13-HODE:NAD oxidoreductase | (9Z,11E)-(13S)-13-Hydroxyoctadeca-9,11-dienoic acid + Nicotinamide adenine dinucleotide -> (9Z,11E)-13-Oxooctadeca-9,11-dienoic acid + H+ + Nicotinamide adenine dinucleotide - reduced | cytosol | 1.1.1.- | - | -
linoleoyl-CoA delta6-desaturase | H+ + linoleic acid (all cis C18:2) n-6 + Nicotinamide adenine dinucleotide - reduced + O2 -> 2 H2O + gamma-linolenic acid + Nicotinamide adenine dinucleotide | cytosol | - | CRv4_Au5.s1.g1719.t1 | -

Subsystem: Linoleic acid metabolism